PWY-8187 in an organism or community that the file does not name
Subsystem of UTI89 (AuReMe/MeneVal), a genome-scale metabolic model of an organism or community that the file does not name. It holds 5 reactions and 6 genes.

reaction | equation | compartment | EC | gene rule | PMID
putative arginine deiminase | H2O + L-arginine ⇌ ammonium + L-citrulline | cytosol | - | UTI89_C4857 | -
ornithine carbamoyltransferase | L-ornithine + carbamoyl phosphate ⇌ H+ + L-citrulline + phosphate | cytosol | - | (UTI89_C4860) or (UTI89_C4855) or (UTI89_C4855 and UTI89_C4860) or (UTI89_C3255) | -
Ornithine--oxo-glutarate aminotransferase | L-ornithine + 2-oxoglutarate ⇌ L-glutamate + L-glutamate-5-semialdehyde | cytosol | - | UTI89_C3511 | -
L-glutamate 5-semialdehyde dehydratase (spontaneous) | H+ + H2O + (S)-1-pyrroline-5-carboxylate ⇌ L-glutamate-5-semialdehyde | cytosol | - | - | -
pyrroline-5-carboxylate reductase | (S)-1-pyrroline-5-carboxylate + NAD(P)H + 2 H+ → L-proline + NAD(P)+ | cytosol | - | UTI89_C0405 | -

Genes: UTI89_C4857, UTI89_C4860, UTI89_C4855, UTI89_C3255, UTI89_C3511, UTI89_C0405